Lactobacillus rhamnosus strain Lr044 (Tjmoutinho/Lactobacillus): Transport (part 1 of 2)
Organism: Lacticaseibacillus rhamnosus
114 reactions and 152 genes.
The model file names no subsystems; reactions are grouped by the subsystem or pathway that their identifiers have in BiGG, VMH, KEGG or MetaCyc, so a group may be only a fragment of its pathway.

1. hydrogenase (ubiquinone-8: 2 protons), EC 1.18.99.1
   2 H+ [cytosol] + H2 [cytosol] + Ubiquinone-8 [cytosol] -> 2 H+ [extracellular] + Ubiquinol-8 [cytosol]
   Genes: 47715__SBML_DOTbSBML_DOT__peg_._1074 or 47715__SBML_DOTbSBML_DOT__peg_._1673 or 47715__SBML_DOTbSBML_DOT__peg_._2599 or 47715__SBML_DOTbSBML_DOT__peg_._2600 or 47715__SBML_DOTbSBML_DOT__peg_._3128

2. L-methionine R-oxide transport via ABC system
   H2O [cytosol] + ATP [cytosol] + L-methionine R-oxide [extracellular] -> ADP [cytosol] + Phosphate [cytosol] + H+ [cytosol] + L-methionine R-oxide [cytosol]
   Genes: (47715__SBML_DOTbSBML_DOT__peg_._1088 or 47715__SBML_DOTbSBML_DOT__peg_._1892 or 47715__SBML_DOTbSBML_DOT__peg_._3282 or 47715__SBML_DOTbSBML_DOT__peg_._3871 or 47715__SBML_DOTbSBML_DOT__peg_._99) and 47715__SBML_DOTbSBML_DOT__peg_._273

3. Lead (Pb+2) ABC transporter
   H2O [cytosol] + ATP [cytosol] + Pb [cytosol] -> ADP [cytosol] + Phosphate [cytosol] + H+ [cytosol] + Pb [extracellular]
   Genes: 47715__SBML_DOTbSBML_DOT__peg_._1637 or 47715__SBML_DOTbSBML_DOT__peg_._1727 or 47715__SBML_DOTbSBML_DOT__peg_._2159 or 47715__SBML_DOTbSBML_DOT__peg_._2456

4. glycine transport in/out via proton symport, EC 2.A.3.1.-
   Glycine [extracellular] + H+ [extracellular] <-> Glycine [cytosol] + H+ [cytosol]
   Genes: 47715__SBML_DOTbSBML_DOT__peg_._2233 or 47715__SBML_DOTbSBML_DOT__peg_._2655

5. oligopeptide-transporting ATPase, EC 3.6.3.23, 3.A.1.5.-
   H2O [cytosol] + ATP [cytosol] + L-alanylglycine [extracellular] -> ADP [cytosol] + Phosphate [cytosol] + H+ [cytosol] + L-alanylglycine [cytosol]
   Genes: (47715__SBML_DOTbSBML_DOT__peg_._132 or 47715__SBML_DOTbSBML_DOT__peg_._36 or 47715__SBML_DOTbSBML_DOT__peg_._538) or (47715__SBML_DOTbSBML_DOT__peg_._2364 or 47715__SBML_DOTbSBML_DOT__peg_._276 or 47715__SBML_DOTbSBML_DOT__peg_._536) or (47715__SBML_DOTbSBML_DOT__peg_._2365 or 47715__SBML_DOTbSBML_DOT__peg_._2508 or 47715__SBML_DOTbSBML_DOT__peg_._539 or 47715__SBML_DOTbSBML_DOT__peg_._665) or (47715__SBML_DOTbSBML_DOT__peg_._1347 or 47715__SBML_DOTbSBML_DOT__peg_._151 or 47715__SBML_DOTbSBML_DOT__peg_._1691 or 47715__SBML_DOTbSBML_DOT__peg_._2077 or 47715__SBML_DOTbSBML_DOT__peg_._2207 or 47715__SBML_DOTbSBML_DOT__peg_._2423 or 47715__SBML_DOTbSBML_DOT__peg_._3273)

6. Dipeptide transport via ABC system (ala-thr), EC 3.A.1.5.-
   H2O [cytosol] + ATP [cytosol] + ala-L-Thr-L [extracellular] -> ADP [cytosol] + Phosphate [cytosol] + H+ [cytosol] + ala-L-Thr-L [cytosol]
   Genes: (47715__SBML_DOTbSBML_DOT__peg_._132 or 47715__SBML_DOTbSBML_DOT__peg_._36 or 47715__SBML_DOTbSBML_DOT__peg_._538) or (47715__SBML_DOTbSBML_DOT__peg_._2364 or 47715__SBML_DOTbSBML_DOT__peg_._276 or 47715__SBML_DOTbSBML_DOT__peg_._536) or (47715__SBML_DOTbSBML_DOT__peg_._2365 or 47715__SBML_DOTbSBML_DOT__peg_._2508 or 47715__SBML_DOTbSBML_DOT__peg_._539 or 47715__SBML_DOTbSBML_DOT__peg_._665) or (47715__SBML_DOTbSBML_DOT__peg_._1347 or 47715__SBML_DOTbSBML_DOT__peg_._151 or 47715__SBML_DOTbSBML_DOT__peg_._1691 or 47715__SBML_DOTbSBML_DOT__peg_._2077 or 47715__SBML_DOTbSBML_DOT__peg_._2207 or 47715__SBML_DOTbSBML_DOT__peg_._2423 or 47715__SBML_DOTbSBML_DOT__peg_._3273)

7. Dipeptide transport via ABC system (ala-glu), EC 3.A.1.5.-
   H2O [cytosol] + ATP [cytosol] + ala-L-glu-L [extracellular] -> ADP [cytosol] + Phosphate [cytosol] + H+ [cytosol] + ala-L-glu-L [cytosol]
   Genes: (47715__SBML_DOTbSBML_DOT__peg_._132 or 47715__SBML_DOTbSBML_DOT__peg_._36 or 47715__SBML_DOTbSBML_DOT__peg_._538) or (47715__SBML_DOTbSBML_DOT__peg_._2364 or 47715__SBML_DOTbSBML_DOT__peg_._276 or 47715__SBML_DOTbSBML_DOT__peg_._536) or (47715__SBML_DOTbSBML_DOT__peg_._2365 or 47715__SBML_DOTbSBML_DOT__peg_._2508 or 47715__SBML_DOTbSBML_DOT__peg_._539 or 47715__SBML_DOTbSBML_DOT__peg_._665) or (47715__SBML_DOTbSBML_DOT__peg_._1347 or 47715__SBML_DOTbSBML_DOT__peg_._151 or 47715__SBML_DOTbSBML_DOT__peg_._1691 or 47715__SBML_DOTbSBML_DOT__peg_._2077 or 47715__SBML_DOTbSBML_DOT__peg_._2207 or 47715__SBML_DOTbSBML_DOT__peg_._2423 or 47715__SBML_DOTbSBML_DOT__peg_._3273)

8. salicin transport via PEP:Pyr PTS
   Phosphoenolpyruvate [cytosol] + Salicin [extracellular] <-> Pyruvate [cytosol] + Salicin-6P [cytosol]
   Genes: (47715__SBML_DOTbSBML_DOT__peg_._1020 or 47715__SBML_DOTbSBML_DOT__peg_._1624 or 47715__SBML_DOTbSBML_DOT__peg_._3225 or 47715__SBML_DOTbSBML_DOT__peg_._3450) and (47715__SBML_DOTbSBML_DOT__peg_._1020 or 47715__SBML_DOTbSBML_DOT__peg_._1624 or 47715__SBML_DOTbSBML_DOT__peg_._3225 or 47715__SBML_DOTbSBML_DOT__peg_._3450) and (47715__SBML_DOTbSBML_DOT__peg_._1020 or 47715__SBML_DOTbSBML_DOT__peg_._1624 or 47715__SBML_DOTbSBML_DOT__peg_._3225 or 47715__SBML_DOTbSBML_DOT__peg_._3450) and (47715__SBML_DOTbSBML_DOT__peg_._1476 or 47715__SBML_DOTbSBML_DOT__peg_._3752)

9. D-glucosamine transport via PEP:Pyr PTS
   Phosphoenolpyruvate [cytosol] + GLUM [extracellular] <-> Pyruvate [cytosol] + D-Glucosamine phosphate [cytosol]
   Genes: 47715__SBML_DOTbSBML_DOT__peg_._1476 or 47715__SBML_DOTbSBML_DOT__peg_._3752

10. D-fructose transport via PEP:Pyr PTS
   Phosphoenolpyruvate [cytosol] + D-Fructose [extracellular] <-> Pyruvate [cytosol] + D-fructose-1-phosphate [cytosol]
   Genes: (47715__SBML_DOTbSBML_DOT__peg_._1476 or 47715__SBML_DOTbSBML_DOT__peg_._3752) and (47715__SBML_DOTbSBML_DOT__peg_._2816 or 47715__SBML_DOTbSBML_DOT__peg_._2817 or 47715__SBML_DOTbSBML_DOT__peg_._3865) and (47715__SBML_DOTbSBML_DOT__peg_._2816 or 47715__SBML_DOTbSBML_DOT__peg_._2817 or 47715__SBML_DOTbSBML_DOT__peg_._3865) and (47715__SBML_DOTbSBML_DOT__peg_._2816 or 47715__SBML_DOTbSBML_DOT__peg_._2817 or 47715__SBML_DOTbSBML_DOT__peg_._3865)

11. mannitol transport via PEP:Pyr PTS
   Phosphoenolpyruvate [cytosol] + D-Mannitol [extracellular] <-> Pyruvate [cytosol] + D-mannitol-1-phosphate [cytosol]
   Genes: (47715__SBML_DOTbSBML_DOT__peg_._1476 or 47715__SBML_DOTbSBML_DOT__peg_._3752) and 47715__SBML_DOTbSBML_DOT__peg_._2040 and 47715__SBML_DOTbSBML_DOT__peg_._2042 and 47715__SBML_DOTbSBML_DOT__peg_._2042

12. maltose transport via PEP:Pyr PTS
   Phosphoenolpyruvate [cytosol] + Maltose [extracellular] <-> Pyruvate [cytosol] + maltose-6-phosphate [cytosol]
   Genes: (47715__SBML_DOTbSBML_DOT__peg_._1476 or 47715__SBML_DOTbSBML_DOT__peg_._3752) and 47715__SBML_DOTbSBML_DOT__peg_._2623 and 47715__SBML_DOTbSBML_DOT__peg_._2623

13. sucrose transport via PEP:Pyr PTS
   Phosphoenolpyruvate [cytosol] + Sucrose [extracellular] <-> Pyruvate [cytosol] + 6-Phosphosucrose [cytosol]
   Genes: (47715__SBML_DOTbSBML_DOT__peg_._114 or 47715__SBML_DOTbSBML_DOT__peg_._30 or 47715__SBML_DOTbSBML_DOT__peg_._3553) and (47715__SBML_DOTbSBML_DOT__peg_._114 or 47715__SBML_DOTbSBML_DOT__peg_._30 or 47715__SBML_DOTbSBML_DOT__peg_._3553) and (47715__SBML_DOTbSBML_DOT__peg_._1476 or 47715__SBML_DOTbSBML_DOT__peg_._3752)

14. Galactitol transport via PEP:Pyr PTS
   Phosphoenolpyruvate [cytosol] + Dulcose [extracellular] <-> Pyruvate [cytosol] + Galactitol 1-phosphate [cytosol]
   Genes: (47715__SBML_DOTbSBML_DOT__peg_._1476 or 47715__SBML_DOTbSBML_DOT__peg_._3752) and (47715__SBML_DOTbSBML_DOT__peg_._1899 or 47715__SBML_DOTbSBML_DOT__peg_._795) and 47715__SBML_DOTbSBML_DOT__peg_._1898 and 47715__SBML_DOTbSBML_DOT__peg_._3327

15. N-Acetyl-D-glucosamine transport via PEP:Pyr PTS
   Phosphoenolpyruvate [cytosol] + N-Acetyl-D-glucosamine [extracellular] <-> Pyruvate [cytosol] + N-Acetyl-D-glucosamine 6-phosphate [cytosol]
   Genes: 47715__SBML_DOTbSBML_DOT__peg_._1476 or 47715__SBML_DOTbSBML_DOT__peg_._3752

16. arbutin transport via PEP:Pyr PTS
   Phosphoenolpyruvate [cytosol] + Ursin [extracellular] <-> Pyruvate [cytosol] + Arbutin-6P [cytosol]
   Genes: (47715__SBML_DOTbSBML_DOT__peg_._1020 or 47715__SBML_DOTbSBML_DOT__peg_._1624 or 47715__SBML_DOTbSBML_DOT__peg_._3225 or 47715__SBML_DOTbSBML_DOT__peg_._3450) and (47715__SBML_DOTbSBML_DOT__peg_._1020 or 47715__SBML_DOTbSBML_DOT__peg_._1624 or 47715__SBML_DOTbSBML_DOT__peg_._3225 or 47715__SBML_DOTbSBML_DOT__peg_._3450) and (47715__SBML_DOTbSBML_DOT__peg_._1020 or 47715__SBML_DOTbSBML_DOT__peg_._1624 or 47715__SBML_DOTbSBML_DOT__peg_._3225 or 47715__SBML_DOTbSBML_DOT__peg_._3450) and (47715__SBML_DOTbSBML_DOT__peg_._1476 or 47715__SBML_DOTbSBML_DOT__peg_._3752)

17. Lactose transport via PEP:Pyr PTS
   Phosphoenolpyruvate [cytosol] + LACT [extracellular] <-> Pyruvate [cytosol] + Lactose-6-phosphate [cytosol]
   Genes: (47715__SBML_DOTbSBML_DOT__peg_._1851 or 47715__SBML_DOTbSBML_DOT__peg_._1968) or (47715__SBML_DOTbSBML_DOT__peg_._1970 or 47715__SBML_DOTbSBML_DOT__peg_._2418) or (47715__SBML_DOTbSBML_DOT__peg_._1851 or 47715__SBML_DOTbSBML_DOT__peg_._1968)

18. D-sorbitol transport via PEP:Pyr PTS
   Phosphoenolpyruvate [cytosol] + Sorbitol [extracellular] <-> Pyruvate [cytosol] + Sorbitol 6-phosphate [cytosol]
   Genes: (47715__SBML_DOTbSBML_DOT__peg_._1476 or 47715__SBML_DOTbSBML_DOT__peg_._3752) and 47715__SBML_DOTbSBML_DOT__peg_._1197 and 47715__SBML_DOTbSBML_DOT__peg_._1200

19. D-mannose transport via PEP:Pyr PTS
   Phosphoenolpyruvate [cytosol] + D-Mannose [extracellular] <-> Pyruvate [cytosol] + D-mannose-6-phosphate [cytosol]
   Genes: 47715__SBML_DOTbSBML_DOT__peg_._91 or ((47715__SBML_DOTbSBML_DOT__peg_._1476 or 47715__SBML_DOTbSBML_DOT__peg_._3752) and (47715__SBML_DOTbSBML_DOT__peg_._3616 or 47715__SBML_DOTbSBML_DOT__peg_._788) and (47715__SBML_DOTbSBML_DOT__peg_._3616 or 47715__SBML_DOTbSBML_DOT__peg_._788) and 47715__SBML_DOTbSBML_DOT__peg_._92)

20. D-glucose transport via PEP:Pyr PTS
   D-Glucose [extracellular] + Phosphoenolpyruvate [cytosol] <-> Pyruvate [cytosol] + D-glucose-6-phosphate [cytosol]
   Genes: (47715__SBML_DOTbSBML_DOT__peg_._1476 or 47715__SBML_DOTbSBML_DOT__peg_._3752) or (47715__SBML_DOTbSBML_DOT__peg_._2623 and 47715__SBML_DOTbSBML_DOT__peg_._2623)

21. trehalose transport via PEP:Pyr PTS
   Phosphoenolpyruvate [cytosol] + TRHL [extracellular] <-> Pyruvate [cytosol] + Trehalose 6-phosphate [cytosol]
   Genes: (47715__SBML_DOTbSBML_DOT__peg_._1476 or 47715__SBML_DOTbSBML_DOT__peg_._3752) and (47715__SBML_DOTbSBML_DOT__peg_._782 or 47715__SBML_DOTbSBML_DOT__peg_._816 or 47715__SBML_DOTbSBML_DOT__peg_._817) and (47715__SBML_DOTbSBML_DOT__peg_._782 or 47715__SBML_DOTbSBML_DOT__peg_._816 or 47715__SBML_DOTbSBML_DOT__peg_._817)

22. cellobiose transport via PEP:Pyr PTS
   Phosphoenolpyruvate [cytosol] + CELB [extracellular] <-> Pyruvate [cytosol] + cellobiose 6-phoshate [cytosol]
   Genes: ((47715__SBML_DOTbSBML_DOT__peg_._1102 or 47715__SBML_DOTbSBML_DOT__peg_._1529 or 47715__SBML_DOTbSBML_DOT__peg_._1776 or 47715__SBML_DOTbSBML_DOT__peg_._2335 or 47715__SBML_DOTbSBML_DOT__peg_._2755 or 47715__SBML_DOTbSBML_DOT__peg_._2969 or 47715__SBML_DOTbSBML_DOT__peg_._976) and (47715__SBML_DOTbSBML_DOT__peg_._1598 or 47715__SBML_DOTbSBML_DOT__peg_._1665 or 47715__SBML_DOTbSBML_DOT__peg_._1779 or 47715__SBML_DOTbSBML_DOT__peg_._1902 or 47715__SBML_DOTbSBML_DOT__peg_._978)) or (47715__SBML_DOTbSBML_DOT__peg_._1718 or 47715__SBML_DOTbSBML_DOT__peg_._1778 or 47715__SBML_DOTbSBML_DOT__peg_._1903 or 47715__SBML_DOTbSBML_DOT__peg_._2754 or 47715__SBML_DOTbSBML_DOT__peg_._2971 or 47715__SBML_DOTbSBML_DOT__peg_._979)

23. Cadmium-translocating P-type ATPase, EC 3.6.3.3, 3.6.3.46, 3.A.3.-.-
   H2O [cytosol] + ATP [cytosol] + Cd2+ [cytosol] -> ADP [cytosol] + Phosphate [cytosol] + H+ [cytosol] + Cd2+ [extracellular]
   Genes: 47715__SBML_DOTbSBML_DOT__peg_._1637 or 47715__SBML_DOTbSBML_DOT__peg_._1727 or 47715__SBML_DOTbSBML_DOT__peg_._2159 or 47715__SBML_DOTbSBML_DOT__peg_._2456

24. ATP phosphohydrolase (glycerol-3-phosphate-importing), EC 3.6.3.20, 7.6.2.j
   H2O [cytosol] + ATP [cytosol] + Glycerol-3-phosphate [extracellular] -> ADP [cytosol] + Phosphate [cytosol] + H+ [cytosol] + Glycerol-3-phosphate [cytosol]
   Genes: 47715__SBML_DOTbSBML_DOT__peg_._2884 or 47715__SBML_DOTbSBML_DOT__peg_._2886 or 47715__SBML_DOTbSBML_DOT__peg_._2885

25. H2Ot5
   H2O [cytosol] -> H2O [extracellular]

26. oligopeptide-transporting ATPase, EC 3.6.3.23, 3.A.1.5.-
   H2O [cytosol] + ATP [cytosol] + Cys-Gly [extracellular] -> ADP [cytosol] + Phosphate [cytosol] + H+ [cytosol] + Cys-Gly [cytosol]
   Genes: (47715__SBML_DOTbSBML_DOT__peg_._132 or 47715__SBML_DOTbSBML_DOT__peg_._36 or 47715__SBML_DOTbSBML_DOT__peg_._538) or (47715__SBML_DOTbSBML_DOT__peg_._2364 or 47715__SBML_DOTbSBML_DOT__peg_._276 or 47715__SBML_DOTbSBML_DOT__peg_._536) or (47715__SBML_DOTbSBML_DOT__peg_._2365 or 47715__SBML_DOTbSBML_DOT__peg_._2508 or 47715__SBML_DOTbSBML_DOT__peg_._539 or 47715__SBML_DOTbSBML_DOT__peg_._665) or (47715__SBML_DOTbSBML_DOT__peg_._1347 or 47715__SBML_DOTbSBML_DOT__peg_._151 or 47715__SBML_DOTbSBML_DOT__peg_._1691 or 47715__SBML_DOTbSBML_DOT__peg_._2077 or 47715__SBML_DOTbSBML_DOT__peg_._2207 or 47715__SBML_DOTbSBML_DOT__peg_._2423 or 47715__SBML_DOTbSBML_DOT__peg_._3273)

27. D-gluconate transport via proton symport, reversible
   H+ [extracellular] + GLCN [extracellular] <-> H+ [cytosol] + GLCN [cytosol]
   Genes: 47715__SBML_DOTbSBML_DOT__peg_._2059 or 47715__SBML_DOTbSBML_DOT__peg_._2561

28. Ammonia transport via diffusion
   NH3 [extracellular] <-> NH3 [cytosol]
   Genes: 47715__SBML_DOTbSBML_DOT__peg_._1398 or 47715__SBML_DOTbSBML_DOT__peg_._1576

29. hexanesulfonate transport via ABC system
   H2O [cytosol] + ATP [cytosol] + hexanesulfonate [extracellular] -> ADP [cytosol] + Phosphate [cytosol] + H+ [cytosol] + hexanesulfonate [cytosol]
   Genes: 47715__SBML_DOTbSBML_DOT__peg_._3552

30. iron (II) transport via ABC system
   H2O [cytosol] + ATP [cytosol] + Fe2+ [extracellular] -> ADP [cytosol] + Phosphate [cytosol] + H+ [cytosol] + Fe2+ [cytosol]
   Genes: 47715__SBML_DOTbSBML_DOT__peg_._3751 or 47715__SBML_DOTbSBML_DOT__peg_._3881

31. oligopeptide-transporting ATPase, EC 3.6.3.23, 3.A.1.5.-
   H2O [cytosol] + ATP [cytosol] + Gly-Met [extracellular] -> ADP [cytosol] + Phosphate [cytosol] + H+ [cytosol] + Gly-Met [cytosol]
   Genes: (47715__SBML_DOTbSBML_DOT__peg_._132 or 47715__SBML_DOTbSBML_DOT__peg_._36 or 47715__SBML_DOTbSBML_DOT__peg_._538) or (47715__SBML_DOTbSBML_DOT__peg_._2364 or 47715__SBML_DOTbSBML_DOT__peg_._276 or 47715__SBML_DOTbSBML_DOT__peg_._536) or (47715__SBML_DOTbSBML_DOT__peg_._2365 or 47715__SBML_DOTbSBML_DOT__peg_._2508 or 47715__SBML_DOTbSBML_DOT__peg_._539 or 47715__SBML_DOTbSBML_DOT__peg_._665) or (47715__SBML_DOTbSBML_DOT__peg_._1347 or 47715__SBML_DOTbSBML_DOT__peg_._151 or 47715__SBML_DOTbSBML_DOT__peg_._1691 or 47715__SBML_DOTbSBML_DOT__peg_._2077 or 47715__SBML_DOTbSBML_DOT__peg_._2207 or 47715__SBML_DOTbSBML_DOT__peg_._2423 or 47715__SBML_DOTbSBML_DOT__peg_._3273)

32. phosphate-transporting ATPase, EC 3.6.3.27, 3.A.1.7.-, 7.3.2.1
   H2O [cytosol] + ATP [cytosol] + Phosphate [extracellular] <-> ADP [cytosol] + 2 Phosphate [cytosol] + H+ [cytosol]
   Genes: (47715__SBML_DOTbSBML_DOT__peg_._1058 or 47715__SBML_DOTbSBML_DOT__peg_._3087) and (47715__SBML_DOTbSBML_DOT__peg_._2601 or 47715__SBML_DOTbSBML_DOT__peg_._2602) and 47715__SBML_DOTbSBML_DOT__peg_._3088 and 47715__SBML_DOTbSBML_DOT__peg_._3807

33. nonpolar-amino-acid-transporting ATPase, EC 3.6.3.22
   H2O [cytosol] + ATP [cytosol] + L-Methionine [extracellular] -> ADP [cytosol] + Phosphate [cytosol] + L-Methionine [cytosol] + H+ [cytosol]
   Genes: (47715__SBML_DOTbSBML_DOT__peg_._1088 or 47715__SBML_DOTbSBML_DOT__peg_._1892 or 47715__SBML_DOTbSBML_DOT__peg_._3282 or 47715__SBML_DOTbSBML_DOT__peg_._3871 or 47715__SBML_DOTbSBML_DOT__peg_._99) and 47715__SBML_DOTbSBML_DOT__peg_._273

34. cytochrome oxidase bo3 (ubiquinol-8: 2.5 protons)
   0.5 O2 [cytosol] + 2.5 H+ [cytosol] + Ubiquinol-8 [cytosol] -> H2O [cytosol] + 2.5 H+ [extracellular] + Ubiquinone-8 [cytosol]
   Genes: (47715__SBML_DOTbSBML_DOT__peg_._1074 or 47715__SBML_DOTbSBML_DOT__peg_._1673 or 47715__SBML_DOTbSBML_DOT__peg_._2599 or 47715__SBML_DOTbSBML_DOT__peg_._2600 or 47715__SBML_DOTbSBML_DOT__peg_._3128) and (47715__SBML_DOTbSBML_DOT__peg_._1074 or 47715__SBML_DOTbSBML_DOT__peg_._1673 or 47715__SBML_DOTbSBML_DOT__peg_._3129 or 47715__SBML_DOTbSBML_DOT__peg_._714)

35. Choline ABC transport
   H2O [cytosol] + ATP [cytosol] + Choline sulfate [extracellular] -> ADP [cytosol] + Phosphate [cytosol] + H+ [cytosol] + Choline sulfate [cytosol]
   Genes: 47715__SBML_DOTbSBML_DOT__peg_._1846 or 47715__SBML_DOTbSBML_DOT__peg_._2596

36. zinc transport via ABC system, EC 3.A.1.15.-, 7.2.2.s
   H2O [cytosol] + ATP [cytosol] + Zn2+ [extracellular] -> ADP [cytosol] + Phosphate [cytosol] + Zn2+ [cytosol] + H+ [cytosol]
   Genes: 47715__SBML_DOTbSBML_DOT__peg_._2057

37. choline transport via ABC system
   H2O [cytosol] + ATP [cytosol] + Choline [extracellular] -> ADP [cytosol] + Phosphate [cytosol] + H+ [cytosol] + Choline [cytosol]
   Genes: 47715__SBML_DOTbSBML_DOT__peg_._1846 or 47715__SBML_DOTbSBML_DOT__peg_._2596

38. oligopeptide-transporting ATPase, EC 3.6.3.23, 3.A.1.5.-
   H2O [cytosol] + ATP [cytosol] + ala-L-asp-L [extracellular] -> ADP [cytosol] + Phosphate [cytosol] + H+ [cytosol] + ala-L-asp-L [cytosol]
   Genes: (47715__SBML_DOTbSBML_DOT__peg_._132 or 47715__SBML_DOTbSBML_DOT__peg_._36 or 47715__SBML_DOTbSBML_DOT__peg_._538) or (47715__SBML_DOTbSBML_DOT__peg_._2364 or 47715__SBML_DOTbSBML_DOT__peg_._276 or 47715__SBML_DOTbSBML_DOT__peg_._536) or (47715__SBML_DOTbSBML_DOT__peg_._2365 or 47715__SBML_DOTbSBML_DOT__peg_._2508 or 47715__SBML_DOTbSBML_DOT__peg_._539 or 47715__SBML_DOTbSBML_DOT__peg_._665) or (47715__SBML_DOTbSBML_DOT__peg_._1347 or 47715__SBML_DOTbSBML_DOT__peg_._151 or 47715__SBML_DOTbSBML_DOT__peg_._1691 or 47715__SBML_DOTbSBML_DOT__peg_._2077 or 47715__SBML_DOTbSBML_DOT__peg_._2207 or 47715__SBML_DOTbSBML_DOT__peg_._2423 or 47715__SBML_DOTbSBML_DOT__peg_._3273)

39. melibiose transport in via symport
   H+ [extracellular] + Melibiose [extracellular] <-> H+ [cytosol] + Melibiose [cytosol]
   Genes: 47715__SBML_DOTbSBML_DOT__peg_._1532 or 47715__SBML_DOTbSBML_DOT__peg_._2460

40. ethanesulfonate transport via ABC system
   H2O [cytosol] + ATP [cytosol] + ethanesulfonate [extracellular] -> ADP [cytosol] + Phosphate [cytosol] + H+ [cytosol] + ethanesulfonate [cytosol]
   Genes: 47715__SBML_DOTbSBML_DOT__peg_._3552

41. ATP phosphohydrolase (taurine-importing), EC 3.6.3.36, 3.A.1.17.-
   H2O [cytosol] + ATP [cytosol] + Taurine [extracellular] -> ADP [cytosol] + Phosphate [cytosol] + H+ [cytosol] + Taurine [cytosol]
   Genes: 47715__SBML_DOTbSBML_DOT__peg_._3552

42. Gly-Phe ABC transporters, EC 3.A.1.5.-
   H2O [cytosol] + ATP [cytosol] + Gly-Phe [extracellular] -> ADP [cytosol] + Phosphate [cytosol] + H+ [cytosol] + Gly-Phe [cytosol]
   Genes: (47715__SBML_DOTbSBML_DOT__peg_._132 or 47715__SBML_DOTbSBML_DOT__peg_._36 or 47715__SBML_DOTbSBML_DOT__peg_._538) or (47715__SBML_DOTbSBML_DOT__peg_._2364 or 47715__SBML_DOTbSBML_DOT__peg_._276 or 47715__SBML_DOTbSBML_DOT__peg_._536) or (47715__SBML_DOTbSBML_DOT__peg_._2365 or 47715__SBML_DOTbSBML_DOT__peg_._2508 or 47715__SBML_DOTbSBML_DOT__peg_._539 or 47715__SBML_DOTbSBML_DOT__peg_._665) or (47715__SBML_DOTbSBML_DOT__peg_._1347 or 47715__SBML_DOTbSBML_DOT__peg_._151 or 47715__SBML_DOTbSBML_DOT__peg_._1691 or 47715__SBML_DOTbSBML_DOT__peg_._2077 or 47715__SBML_DOTbSBML_DOT__peg_._2207 or 47715__SBML_DOTbSBML_DOT__peg_._2423 or 47715__SBML_DOTbSBML_DOT__peg_._3273)

43. D-serine transport via proton symport, EC 2.A.3.1.-
   H+ [extracellular] + D-Serine [extracellular] <-> H+ [cytosol] + D-Serine [cytosol]
   Genes: 47715__SBML_DOTbSBML_DOT__peg_._2233 or 47715__SBML_DOTbSBML_DOT__peg_._2655

44. SERt2, EC 2.A.42.-.-
   L-Serine [extracellular] + H+ [extracellular] <-> L-Serine [cytosol] + H+ [cytosol]
   Genes: 47715__SBML_DOTbSBML_DOT__peg_._2233 or 47715__SBML_DOTbSBML_DOT__peg_._2655

45. D-xylose transport in via proton symport
   H+ [extracellular] + Xylose [extracellular] <-> H+ [cytosol] + Xylose [cytosol]
   Genes: 47715__SBML_DOTbSBML_DOT__peg_._3833 or 47715__SBML_DOTbSBML_DOT__peg_._467

46. D-methionine transport via ABC system, EC 7.4.2.j
   H2O [cytosol] + ATP [cytosol] + D-Methionine [extracellular] -> ADP [cytosol] + Phosphate [cytosol] + H+ [cytosol] + D-Methionine [cytosol]
   Genes: (47715__SBML_DOTbSBML_DOT__peg_._1088 or 47715__SBML_DOTbSBML_DOT__peg_._1892 or 47715__SBML_DOTbSBML_DOT__peg_._3282 or 47715__SBML_DOTbSBML_DOT__peg_._3871 or 47715__SBML_DOTbSBML_DOT__peg_._99) and 47715__SBML_DOTbSBML_DOT__peg_._273

47. Butyro-betaine ABC transport
   H2O [cytosol] + ATP [cytosol] + Butyro-betaine [extracellular] -> ADP [cytosol] + Phosphate [cytosol] + H+ [cytosol] + Butyro-betaine [cytosol]
   Genes: (47715__SBML_DOTbSBML_DOT__peg_._1120 or 47715__SBML_DOTbSBML_DOT__peg_._1454 or 47715__SBML_DOTbSBML_DOT__peg_._1604 or 47715__SBML_DOTbSBML_DOT__peg_._1605) and (47715__SBML_DOTbSBML_DOT__peg_._1121 or 47715__SBML_DOTbSBML_DOT__peg_._1374 or 47715__SBML_DOTbSBML_DOT__peg_._1606) and (47715__SBML_DOTbSBML_DOT__peg_._1374 or 47715__SBML_DOTbSBML_DOT__peg_._1606 or 47715__SBML_DOTbSBML_DOT__peg_._503 or 47715__SBML_DOTbSBML_DOT__peg_._96)

48. Gly-Cys ABC transporters, EC 3.A.1.5.-
   H2O [cytosol] + ATP [cytosol] + Gly-Cys [extracellular] -> ADP [cytosol] + Phosphate [cytosol] + H+ [cytosol] + Gly-Cys [cytosol]
   Genes: (47715__SBML_DOTbSBML_DOT__peg_._132 or 47715__SBML_DOTbSBML_DOT__peg_._36 or 47715__SBML_DOTbSBML_DOT__peg_._538) or (47715__SBML_DOTbSBML_DOT__peg_._2364 or 47715__SBML_DOTbSBML_DOT__peg_._276 or 47715__SBML_DOTbSBML_DOT__peg_._536) or (47715__SBML_DOTbSBML_DOT__peg_._2365 or 47715__SBML_DOTbSBML_DOT__peg_._2508 or 47715__SBML_DOTbSBML_DOT__peg_._539 or 47715__SBML_DOTbSBML_DOT__peg_._665) or (47715__SBML_DOTbSBML_DOT__peg_._1347 or 47715__SBML_DOTbSBML_DOT__peg_._151 or 47715__SBML_DOTbSBML_DOT__peg_._1691 or 47715__SBML_DOTbSBML_DOT__peg_._2077 or 47715__SBML_DOTbSBML_DOT__peg_._2207 or 47715__SBML_DOTbSBML_DOT__peg_._2423 or 47715__SBML_DOTbSBML_DOT__peg_._3273)

49. Xanthine ion-coupled transport, EC 2.A.40.-.-
   H+ [extracellular] + XAN [extracellular] <-> H+ [cytosol] + XAN [cytosol]
   Genes: 47715__SBML_DOTbSBML_DOT__peg_._2708 or 47715__SBML_DOTbSBML_DOT__peg_._3346

50. oligopeptide-transporting ATPase, EC 3.6.3.23, 3.A.1.5.-
   H2O [cytosol] + ATP [cytosol] + Gly-Gln [extracellular] -> ADP [cytosol] + Phosphate [cytosol] + H+ [cytosol] + Gly-Gln [cytosol]
   Genes: (47715__SBML_DOTbSBML_DOT__peg_._132 or 47715__SBML_DOTbSBML_DOT__peg_._36 or 47715__SBML_DOTbSBML_DOT__peg_._538) or (47715__SBML_DOTbSBML_DOT__peg_._2364 or 47715__SBML_DOTbSBML_DOT__peg_._276 or 47715__SBML_DOTbSBML_DOT__peg_._536) or (47715__SBML_DOTbSBML_DOT__peg_._2365 or 47715__SBML_DOTbSBML_DOT__peg_._2508 or 47715__SBML_DOTbSBML_DOT__peg_._539 or 47715__SBML_DOTbSBML_DOT__peg_._665) or (47715__SBML_DOTbSBML_DOT__peg_._1347 or 47715__SBML_DOTbSBML_DOT__peg_._151 or 47715__SBML_DOTbSBML_DOT__peg_._1691 or 47715__SBML_DOTbSBML_DOT__peg_._2077 or 47715__SBML_DOTbSBML_DOT__peg_._2207 or 47715__SBML_DOTbSBML_DOT__peg_._2423 or 47715__SBML_DOTbSBML_DOT__peg_._3273)